# Starch and sucrose metabolism - Paenibacillus sp. 32O-W
KEGG pathway pow00500
Organism: Paenibacillus sp. 32O-W (Prokaryotes > Bacteria > Bacilli > Paenibacillus)
Projected from a reference pathway through KEGG orthologs, so not all of it need apply to this organism.
Class: Metabolism > Carbohydrate metabolism

Glycogen biosynthesis, glucose-1P => glycogen/starch (module M00854, complete in this genome)
Step 1: D-Glucose 1-phosphate => UDP-glucose. UTP + D-Glucose 1-phosphate <=> Diphosphate + UDP-glucose (R00289, EC 2.7.7.9). Catalysed by UTP--glucose-1-phosphate uridylyltransferase: IJ21_12530, IJ21_43560, IJ21_47010.
Step 2: UDP-glucose => Amylose. Reaction R00292. No gene is listed for this step.
Step 3: From the substrate of step 1: D-Glucose 1-phosphate => ADP-glucose. ATP + D-Glucose 1-phosphate <=> Diphosphate + ADP-glucose (R00948, EC 2.7.7.27). Catalysed by glucose-1-phosphate adenylyltransferase: IJ21_30640, IJ21_30650.
Step 4: ADP-glucose => Amylose. ADP-glucose + Amylose <=> ADP + Amylose (R02421, EC 2.4.1.21). Catalysed by starch synthase: IJ21_30630.
Step 5: Amylose <=> Starch (R02110, EC 2.4.1.18). Catalysed by 1,4-alpha-glucan branching enzyme: IJ21_30660.

Further reactions
- D-Glucose 1-phosphate <=> D-Glucose 6-phosphate (R08639, EC 5.4.2.2). Catalysed by phosphoglucomutase: IJ21_06310; phosphomannomutase / phosphoglucomutase: IJ21_24820.
- D-Glucose => D-Glucose 6-phosphate. ATP + D-Glucose <=> ADP + D-Glucose 6-phosphate (R00299, EC 2.7.1.2). Catalysed by glucokinase: IJ21_01390, IJ21_01700, IJ21_09270, IJ21_10580, IJ21_16940.
- D-Glucose 6-phosphate <=> D-Fructose 6-phosphate (R00771, EC 5.3.1.9). Catalysed by glucose-6-phosphate isomerase: IJ21_41260.
- Cellobiose => D-Glucose. Cellobiose + H2O <=> 2 D-Glucose (R00306, EC 3.2.1.21). Catalysed by beta-glucosidase: IJ21_31880, IJ21_33090.
- Cellodextrin => Cellobiose + D-Glucose. Cellodextrin + (n-2) H2O <=> (n-2) D-Glucose + Cellobiose (R02887, EC 3.2.1.21). Catalysed by beta-glucosidase: IJ21_31880, IJ21_33090.
- Starch <=> Dextrin + Maltose (R02112, EC 3.2.1.1, 3.2.1.133). Catalysed by alpha-amylase: IJ21_31270; cyclomaltodextrinase / maltogenic alpha-amylase / neopullulanase: IJ21_26640, IJ21_31320.
- Dextrin => D-Glucose. Dextrin + H2O <=> D-Glucose + Dextrin (R01791, EC 3.2.1.10). Catalysed by oligo-1,6-glucosidase: IJ21_09820.
- Cyclomaltodextrin => Maltodextrin. Cyclomaltodextrin + H2O <=> Maltodextrin (R03122, EC 3.2.1.54). Catalysed by cyclomaltodextrinase / maltogenic alpha-amylase / neopullulanase: IJ21_26640, IJ21_31320.
- Maltodextrin => Maltose. Maltodextrin + H2O <=> Maltose (R11262, EC 3.2.1.1, 3.2.1.133). Catalysed by alpha-amylase: IJ21_31270; cyclomaltodextrinase / maltogenic alpha-amylase / neopullulanase: IJ21_26640, IJ21_31320.
- Sucrose => D-Glucose + D-Fructose. Sucrose + H2O <=> D-Fructose + D-Glucose (R00801, EC 3.2.1.10, 3.2.1.26). Catalysed by oligo-1,6-glucosidase: IJ21_09820; beta-fructofuranosidase: IJ21_05900, IJ21_08510.
- D-Fructose => D-Fructose 6-phosphate. ATP + D-Fructose <=> ADP + D-Fructose 6-phosphate (R00760, EC 2.7.1.4). Catalysed by fructokinase: IJ21_31400.
- Sucrose 6-phosphate => D-Fructose + D-Glucose 6-phosphate. Sucrose 6-phosphate + H2O <=> D-Fructose + D-Glucose 6-phosphate (R03921, EC 3.2.1.26). Catalysed by beta-fructofuranosidase: IJ21_05900, IJ21_08510.
- Dextran <=> Isomaltose (R11309, EC 3.2.1.11). Catalysed by dextranase: IJ21_12840, IJ21_32660.
- Isomaltose => D-Glucose. Isomaltose + H2O <=> alpha-D-Glucose + D-Glucose (R01718, EC 3.2.1.10). Catalysed by oligo-1,6-glucosidase: IJ21_09820.
- beta-D-Glucoside => D-Glucose. beta-D-Glucoside + H2O <=> D-Glucose + ROH (R03527, EC 3.2.1.21). Catalysed by beta-glucosidase: IJ21_31880, IJ21_33090.

Modules complete in this genome
- Glycogen biosynthesis, glucose-1P => glycogen/starch (M00854)
